Nucleotide salvage pathway in Ruminococcus albus 7 = DSM 20455
Subsystem of AGORA 1.03 Ruminococcus albus 7 = DSM 20455, a genome-scale metabolic model of Ruminococcus albus 7 = DSM 20455. It holds 4 reactions and 3 genes.

reaction | equation | compartment | EC | gene rule | PMID
Adenine Phosphoribosyltransferase | Adenine + 5-Phospho-alpha-D-ribose 1-diphosphate → AMP + Diphosphate | cytosol | 2.4.2.7, 2.4.2.8 | g.242552.CDS.3982 | -
Guanine Phosphoribosyltransferase | Guanine + 5-Phospho-alpha-D-ribose 1-diphosphate → GMP + Diphosphate | cytosol | 2.4.2.22, 2.4.2.7, 2.4.2.8 | g.242552.CDS.3872 | -
Hypoxanthine Phosphoribosyltransferase (Hypoxanthine) | Hypoxanthine + 5-Phospho-alpha-D-ribose 1-diphosphate → IMP + Diphosphate | cytosol | 2.4.2.8 | g.242552.CDS.3872 | -
uracil phosphoribosyltransferase | 5-Phospho-alpha-D-ribose 1-diphosphate + uracil → Diphosphate + UMP | cytosol | 2.4.2.9 | g.242552.CDS.3333 and unknown gene | -

Genes: g.242552.CDS.3982, g.242552.CDS.3872, g.242552.CDS.3333